# Biosynthesis of secondary metabolites - Mycolicibacterium chitae (part 1 of 3)
KEGG pathway mcht01110
Organism: Mycolicibacterium chitae (Prokaryotes > Bacteria > Actinomycetota > Mycolicibacterium)
Projected from a reference pathway through KEGG orthologs, so not all of it need apply to this organism.
Class: Pathway map

[Valine/isoleucine biosynthesis, pyruvate => valine / 2-oxobutanoate => isoleucine (module M00019, complete in this genome)]
1. Pyruvate <=> (S)-2-Acetolactate. (S)-2-Acetolactate + CO2 <=> 2 Pyruvate (R00226, EC 2.2.1.6). Catalysed by acetolactate synthase I/II/III large subunit: ilvX (MCHIJ_20190), MCHIJ_36260, ilvB (MCHIJ_46040); acetolactate synthase I/III small subunit: ilvH (MCHIJ_46030).
2. (S)-2-Acetolactate <=> 3-Hydroxy-3-methyl-2-oxobutanoic acid (R05071, EC 1.1.1.86). Catalysed by ketol-acid reductoisomerase: ilvC (MCHIJ_46020).
3. 3-Hydroxy-3-methyl-2-oxobutanoic acid <=> (R)-2,3-Dihydroxy-3-methylbutanoate. (R)-2,3-Dihydroxy-3-methylbutanoate + NADP+ <=> 3-Hydroxy-3-methyl-2-oxobutanoic acid + NADPH + H+ (R04440, EC 1.1.1.86). Catalysed by ketol-acid reductoisomerase: ilvC.
Alternative to steps 2-3: (S)-2-Acetolactate => (R)-2,3-Dihydroxy-3-methylbutanoate. (R)-2,3-Dihydroxy-3-methylbutanoate + NADP+ <=> (S)-2-Acetolactate + NADPH + H+ (R04439, EC 1.1.1.86). Catalysed by ketol-acid reductoisomerase: ilvC.
4. (R)-2,3-Dihydroxy-3-methylbutanoate <=> 3-Methyl-2-oxobutanoic acid. (R)-2,3-Dihydroxy-3-methylbutanoate <=> 3-Methyl-2-oxobutanoic acid + H2O (R04441, EC 4.2.1.9). Catalysed by dihydroxy-acid dehydratase: ilvD_2 (MCHIJ_07570).
5. 3-Methyl-2-oxobutanoic acid <=> L-Valine. L-Valine + 2-Oxoglutarate <=> 3-Methyl-2-oxobutanoic acid + L-Glutamate (R01214, EC 2.6.1.42). Catalysed by branched-chain amino acid aminotransferase: ilvE (MCHIJ_34220).
6. New starting compound: 2-Oxobutanoate <=> (S)-2-Aceto-2-hydroxybutanoate. Pyruvate + 2-Oxobutanoate <=> (S)-2-Aceto-2-hydroxybutanoate + CO2 (R08648, EC 2.2.1.6). Catalysed by acetolactate synthase I/II/III large subunit: ilvX, MCHIJ_36260, ilvB; acetolactate synthase I/III small subunit: ilvH.
7. (S)-2-Aceto-2-hydroxybutanoate <=> (R)-3-Hydroxy-3-methyl-2-oxopentanoate (R05069, EC 1.1.1.86). Catalysed by ketol-acid reductoisomerase: ilvC.
8. (R)-3-Hydroxy-3-methyl-2-oxopentanoate <=> (R)-2,3-Dihydroxy-3-methylpentanoate. (R)-2,3-Dihydroxy-3-methylpentanoate + NADP+ <=> (R)-3-Hydroxy-3-methyl-2-oxopentanoate + NADPH + H+ (R05068, EC 1.1.1.86). Catalysed by ketol-acid reductoisomerase: ilvC.
9. (R)-2,3-Dihydroxy-3-methylpentanoate <=> (S)-3-Methyl-2-oxopentanoic acid. (R)-2,3-Dihydroxy-3-methylpentanoate <=> (S)-3-Methyl-2-oxopentanoic acid + H2O (R05070, EC 4.2.1.9). Catalysed by dihydroxy-acid dehydratase: ilvD_2.
10. (S)-3-Methyl-2-oxopentanoic acid <=> L-Isoleucine. L-Isoleucine + 2-Oxoglutarate <=> (S)-3-Methyl-2-oxopentanoic acid + L-Glutamate (R02199, EC 2.6.1.42). Catalysed by branched-chain amino acid aminotransferase: ilvE.

[Histidine biosynthesis, PRPP => histidine (module M00026, complete in this genome)]
1. 5-Phospho-alpha-D-ribose 1-diphosphate <=> 1-(5-Phospho-D-ribosyl)-ATP. 1-(5-Phospho-D-ribosyl)-ATP + Diphosphate <=> ATP + 5-Phospho-alpha-D-ribose 1-diphosphate (R01071, EC 2.4.2.17). Catalysed by ATP phosphoribosyltransferase: hisG (MCHIJ_35050).
2. 1-(5-Phospho-D-ribosyl)-ATP <=> Phosphoribosyl-AMP. 1-(5-Phospho-D-ribosyl)-ATP + H2O <=> Phosphoribosyl-AMP + Diphosphate (R04035, EC 3.6.1.31). Catalysed by phosphoribosyl-ATP pyrophosphohydrolase: hisE (MCHIJ_35040).
3. Phosphoribosyl-AMP <=> 5-(5-Phospho-D-ribosylaminoformimino)-1-(5-phosphoribosyl)-imidazole-4-carboxamide. Phosphoribosyl-AMP + H2O <=> 5-(5-Phospho-D-ribosylaminoformimino)-1-(5-phosphoribosyl)-imidazole-4-carboxamide (R04037, EC 3.5.4.19). Catalysed by phosphoribosyl-AMP cyclohydrolase: hisI (MCHIJ_40470).
4. 5-(5-Phospho-D-ribosylaminoformimino)-1-(5-phosphoribosyl)-imidazole-4-carboxamide <=> N-(5'-Phospho-D-1'-ribulosylformimino)-5-amino-1-(5''-phospho-D-ribosyl)-4-imidazolecarboxamide (R04640, EC 5.3.1.16). Catalysed by phosphoribosyl isomerase A: priA_1 (MCHIJ_40500).
5. N-(5'-Phospho-D-1'-ribulosylformimino)-5-amino-1-(5''-phospho-D-ribosyl)-4-imidazolecarboxamide <=> D-erythro-1-(Imidazol-4-yl)glycerol 3-phosphate. N-(5'-Phospho-D-1'-ribulosylformimino)-5-amino-1-(5''-phospho-D-ribosyl)-4-imidazolecarboxamide + L-Glutamine <=> D-erythro-1-(Imidazol-4-yl)glycerol 3-phosphate + 1-(5'-Phosphoribosyl)-5-amino-4-imidazolecarboxamide + L-Glutamate (R04558, EC 4.3.2.10). Catalysed by imidazole glycerol-phosphate synthase subunit HisF: hisF (MCHIJ_40480); imidazole glycerol-phosphate synthase subunit HisH: hisH (MCHIJ_40510).
6. D-erythro-1-(Imidazol-4-yl)glycerol 3-phosphate <=> 3-(Imidazol-4-yl)-2-oxopropyl phosphate. D-erythro-1-(Imidazol-4-yl)glycerol 3-phosphate <=> 3-(Imidazol-4-yl)-2-oxopropyl phosphate + H2O (R03457, EC 4.2.1.19). Catalysed by imidazoleglycerol-phosphate dehydratase: hisB (MCHIJ_40520).
7. 3-(Imidazol-4-yl)-2-oxopropyl phosphate <=> L-Histidinol phosphate. L-Histidinol phosphate + 2-Oxoglutarate <=> 3-(Imidazol-4-yl)-2-oxopropyl phosphate + L-Glutamate (R03243, EC 2.6.1.9). Catalysed by histidinol-phosphate aminotransferase: pat (MCHIJ_17030), hisC (MCHIJ_40530).
8. L-Histidinol phosphate <=> L-Histidinol. L-Histidinol phosphate + H2O <=> L-Histidinol + Orthophosphate (R03013, EC 3.1.3.15). Catalysed by histidinol-phosphatase: MCHIJ_48060.
9. L-Histidinol <=> L-Histidinal. L-Histidinol + NAD+ <=> L-Histidinal + NADH + H+ (R03012, EC 1.1.1.23). Catalysed by histidinol dehydrogenase: hisD (MCHIJ_40540).
10. L-Histidinal <=> L-Histidine. L-Histidinal + H2O + NAD+ <=> L-Histidine + NADH + H+ (R01163, EC 1.1.1.23). Catalysed by histidinol dehydrogenase: hisD.

[Siroheme biosynthesis, glutamyl-tRNA => siroheme (module M00846, complete in this genome)]
1. L-Glutamyl-tRNA(Glu) <=> (S)-4-Amino-5-oxopentanoate. L-Glutamyl-tRNA(Glu) + NADPH + H+ <=> (S)-4-Amino-5-oxopentanoate + tRNA(Glu) + NADP+ (R04109, EC 1.2.1.70). Catalysed by glutamyl-tRNA reductase: hemA (MCHIJ_03300).
2. (S)-4-Amino-5-oxopentanoate <=> 5-Aminolevulinate. 5-Aminolevulinate <=> (S)-4-Amino-5-oxopentanoate (R02272, EC 5.4.3.8). Catalysed by glutamate-1-semialdehyde 2,1-aminomutase: hemL (MCHIJ_03130), MCHIJ_13350.
3. 5-Aminolevulinate <=> Porphobilinogen. 2 5-Aminolevulinate <=> Porphobilinogen + 2 H2O (R00036, EC 4.2.1.24). Catalysed by porphobilinogen synthase: hemB (MCHIJ_03270).
4. Porphobilinogen <=> Hydroxymethylbilane. 4 Porphobilinogen + H2O <=> Hydroxymethylbilane + 4 Ammonia (R00084, EC 2.5.1.61). Catalysed by hydroxymethylbilane synthase: hemC (MCHIJ_03290).
5. Hydroxymethylbilane <=> Uroporphyrinogen III. Hydroxymethylbilane <=> Uroporphyrinogen III + H2O (R03165, EC 4.2.1.75). Catalysed by uroporphyrinogen-III synthase: MCHIJ_06690; uroporphyrinogen III methyltransferase / synthase: hemD (MCHIJ_03280).
6. Uroporphyrinogen III <=> Precorrin 2. 2 S-Adenosyl-L-methionine + Uroporphyrinogen III <=> 2 S-Adenosyl-L-homocysteine + Precorrin 2 (R03194, EC 2.1.1.107). Catalysed by uroporphyrin-III C-methyltransferase / precorrin-2 dehydrogenase / sirohydrochlorin ferrochelatase: cysG (MCHIJ_44820); uroporphyrinogen III methyltransferase / synthase: hemD.
7. Precorrin 2 <=> Sirohydrochlorin. Precorrin 2 + NAD+ <=> Sirohydrochlorin + NADH + H+ (R03947, EC 1.3.1.76). Catalysed by uroporphyrin-III C-methyltransferase / precorrin-2 dehydrogenase / sirohydrochlorin ferrochelatase: cysG.
8. Sirohydrochlorin <=> Siroheme. Siroheme + 2 H+ <=> Fe2+ + Sirohydrochlorin (R02864, EC 4.99.1.4). Catalysed by uroporphyrin-III C-methyltransferase / precorrin-2 dehydrogenase / sirohydrochlorin ferrochelatase: cysG.

[Shikimate pathway, phosphoenolpyruvate + erythrose-4P => chorismate (module M00022, complete in this genome)]
1. Phosphoenolpyruvate + D-Erythrose 4-phosphate <=> 2-Dehydro-3-deoxy-D-arabino-heptonate 7-phosphate. Phosphoenolpyruvate + D-Erythrose 4-phosphate + H2O <=> 2-Dehydro-3-deoxy-D-arabino-heptonate 7-phosphate + Orthophosphate (R01826, EC 2.5.1.54). Catalysed by 3-deoxy-7-phosphoheptulonate synthase: aroG (MCHIJ_34540), MCHIJ_52020.
2. 2-Dehydro-3-deoxy-D-arabino-heptonate 7-phosphate <=> 3-Dehydroquinate. 2-Dehydro-3-deoxy-D-arabino-heptonate 7-phosphate <=> 3-Dehydroquinate + Orthophosphate (R03083, EC 4.2.3.4). Catalysed by 3-dehydroquinate synthase: aroB (MCHIJ_42190).
3. 3-Dehydroquinate <=> 3-Dehydroshikimate. 3-Dehydroquinate <=> 3-Dehydroshikimate + H2O (R03084, EC 4.2.1.10). Catalysed by 3-dehydroquinate dehydratase II: aroQ (MCHIJ_49590).
4. 3-Dehydroshikimate <=> Shikimate. Reaction R02413. No gene is listed for this step.
5. Shikimate <=> Shikimate 3-phosphate. ATP + Shikimate <=> ADP + Shikimate 3-phosphate (R02412, EC 2.7.1.71). Catalysed by shikimate kinase: aroK_2 (MCHIJ_42200).
6. Shikimate 3-phosphate <=> 5-O-(1-Carboxyvinyl)-3-phosphoshikimate. Phosphoenolpyruvate + Shikimate 3-phosphate <=> Orthophosphate + 5-O-(1-Carboxyvinyl)-3-phosphoshikimate (R03460, EC 2.5.1.19). Catalysed by 3-phosphoshikimate 1-carboxyvinyltransferase: aroA (MCHIJ_49850).
7. 5-O-(1-Carboxyvinyl)-3-phosphoshikimate <=> Chorismate. 5-O-(1-Carboxyvinyl)-3-phosphoshikimate <=> Chorismate + Orthophosphate (R01714, EC 4.2.3.5). Catalysed by chorismate synthase: aroC (MCHIJ_42210).

[Glyoxylate cycle (module M00012, complete in this genome)]
1. Acetyl-CoA + Oxaloacetate <=> Citrate. Citrate + CoA <=> Acetyl-CoA + H2O + Oxaloacetate (R00351, EC 2.3.3.1, 2.3.3.5). Catalysed by citrate synthase: MCHIJ_22690, gltA (MCHIJ_22720), gltA1 (MCHIJ_45240).
2. Citrate <=> cis-Aconitate. Citrate <=> cis-Aconitate + H2O (R01325, EC 4.2.1.3). Catalysed by aconitate hydratase: acnA (MCHIJ_41100).
3. cis-Aconitate <=> Isocitrate. Isocitrate <=> cis-Aconitate + H2O (R01900, EC 4.2.1.3). Catalysed by aconitate hydratase: acnA.
4. Isocitrate <=> Glyoxylate. Isocitrate <=> Succinate + Glyoxylate (R00479, EC 4.1.3.1). Catalysed by isocitrate/methylisocitrate lyase: aceA_1 (MCHIJ_03670), aceA_2 (MCHIJ_37130).
5. Acetyl-CoA + Glyoxylate <=> (S)-Malate. (S)-Malate + CoA <=> Acetyl-CoA + H2O + Glyoxylate (R00472, EC 2.3.3.9). Catalysed by malate synthase: glcB (MCHIJ_37600).
6. (S)-Malate <=> Oxaloacetate. (S)-Malate + NAD+ <=> Oxaloacetate + NADH + H+ (R00342, EC 1.1.1.37). Catalysed by malate dehydrogenase: mdh (MCHIJ_50430).

[Threonine biosynthesis, aspartate => homoserine => threonine (module M00018, complete in this genome)]
1. L-Aspartate <=> 4-Phospho-L-aspartate. ATP + L-Aspartate <=> ADP + 4-Phospho-L-aspartate (R00480, EC 2.7.2.4). Catalysed by aspartate kinase: ask (MCHIJ_17760).
2. 4-Phospho-L-aspartate <=> L-Aspartate 4-semialdehyde. L-Aspartate 4-semialdehyde + Orthophosphate + NADP+ <=> 4-Phospho-L-aspartate + NADPH + H+ (R02291, EC 1.2.1.11). Catalysed by aspartate-semialdehyde dehydrogenase: asd (MCHIJ_17770).
3. L-Aspartate 4-semialdehyde <=> L-Homoserine. L-Homoserine + NAD+ <=> L-Aspartate 4-semialdehyde + NADH + H+ (R01773, EC 1.1.1.3). Catalysed by homoserine dehydrogenase: hom (MCHIJ_27910), MCHIJ_36820. Alternatively: L-Homoserine + NADP+ <=> L-Aspartate 4-semialdehyde + NADPH + H+ (R01775, EC 1.1.1.3). Catalysed by homoserine dehydrogenase: hom, MCHIJ_36820.
4. L-Homoserine <=> O-Phospho-L-homoserine. ATP + L-Homoserine <=> ADP + O-Phospho-L-homoserine (R01771, EC 2.7.1.39). Catalysed by homoserine kinase: thrB (MCHIJ_27930).
5. O-Phospho-L-homoserine <=> L-Threonine. O-Phospho-L-homoserine + H2O <=> L-Threonine + Orthophosphate (R01466, EC 4.2.3.1). Catalysed by threonine synthase: thrC (MCHIJ_27920), MCHIJ_38180.

[Ornithine-ammonia cycle (module M00978, complete in this genome)]
1. Ammonia <=> L-Glutamine. ATP + L-Glutamate + Ammonia <=> ADP + Orthophosphate + L-Glutamine (R00253, EC 6.3.1.2). Catalysed by glutamine synthetase: glnA_1 (MCHIJ_34010), glnA_2 (MCHIJ_34100).
2. L-Glutamine <=> Carbamoyl phosphate. 2 ATP + L-Glutamine + HCO3- + H2O <=> 2 ADP + Orthophosphate + L-Glutamate + Carbamoyl phosphate (R00575, EC 6.3.5.5). Catalysed by carbamoyl-phosphate synthase large subunit: carB (MCHIJ_42030); carbamoyl-phosphate synthase small subunit: carA (MCHIJ_42040).
3. Carbamoyl phosphate <=> L-Citrulline. Carbamoyl phosphate + L-Ornithine <=> Orthophosphate + L-Citrulline (R01398, EC 2.1.3.3). Catalysed by ornithine carbamoyltransferase: argF (MCHIJ_35920).
4. L-Citrulline <=> N-(L-Arginino)succinate. ATP + L-Citrulline + L-Aspartate <=> AMP + Diphosphate + N-(L-Arginino)succinate (R01954, EC 6.3.4.5). Catalysed by argininosuccinate synthase: argG (MCHIJ_35940).
5. N-(L-Arginino)succinate <=> L-Arginine. N-(L-Arginino)succinate <=> Fumarate + L-Arginine (R01086, EC 4.3.2.1). Catalysed by argininosuccinate lyase: argH (MCHIJ_35950).
6. L-Arginine <=> CO2 + Ammonia. L-Arginine + 2 H2O <=> L-Ornithine + CO2 + 2 Ammonia (R13308, EC 3.5.3.27). Catalysed by arginine dihydrolase: MCHIJ_01270.

[Leucine biosynthesis, 2-oxoisovalerate => 2-oxoisocaproate (module M00432, complete in this genome)]
1. 3-Methyl-2-oxobutanoic acid + Acetyl-CoA <=> alpha-Isopropylmalate. alpha-Isopropylmalate + CoA <=> Acetyl-CoA + 3-Methyl-2-oxobutanoic acid + H2O (R01213, EC 2.3.3.13). Catalysed by 2-isopropylmalate synthase: leuA (MCHIJ_17730).
2. alpha-Isopropylmalate <=> (2R,3S)-3-Isopropylmalate. alpha-Isopropylmalate <=> 2-Isopropylmaleate + H2O (R03968, EC 4.2.1.33). Catalysed by 3-isopropylmalate/(R)-2-methylmalate dehydratase large subunit: leuC (MCHIJ_45890); 3-isopropylmalate/(R)-2-methylmalate dehydratase small subunit: leuD (MCHIJ_45880). Then: (2R,3S)-3-Isopropylmalate <=> 2-Isopropylmaleate + H2O (R04001, EC 4.2.1.33). Catalysed by 3-isopropylmalate/(R)-2-methylmalate dehydratase large subunit: leuC; 3-isopropylmalate/(R)-2-methylmalate dehydratase small subunit: leuD.
3. (2R,3S)-3-Isopropylmalate => 4-Methyl-2-oxopentanoate. (2R,3S)-3-Isopropylmalate + NAD+ <=> (2S)-2-Isopropyl-3-oxosuccinate + NADH + H+ (R04426, EC 1.1.1.85). Catalysed by 3-isopropylmalate dehydrogenase: leuB (MCHIJ_45990). Then: 4-Methyl-2-oxopentanoate + CO2 <=> (2S)-2-Isopropyl-3-oxosuccinate (R01652). Non-enzymatic.

[dTDP-L-Rha biosynthesis, Glc-1P => dTDP-L-Rha (module M00793, complete in this genome)]
1. D-Glucose 1-phosphate <=> dTDP-glucose. dTTP + D-Glucose 1-phosphate <=> Diphosphate + dTDP-glucose (R02328, EC 2.7.7.24). Catalysed by glucose-1-phosphate thymidylyltransferase: rmlA (MCHIJ_12180).
2. dTDP-glucose <=> dTDP-4-oxo-6-deoxy-D-glucose. dTDP-glucose <=> dTDP-4-oxo-6-deoxy-D-glucose + H2O (R06513, EC 4.2.1.46). Catalysed by dTDP-glucose 4,6-dehydratase: rmlB1 (MCHIJ_00690).
3. dTDP-4-oxo-6-deoxy-D-glucose <=> dTDP-4-dehydro-beta-L-rhamnose (R06514, EC 5.1.3.13). Catalysed by dTDP-4-dehydrorhamnose 3,5-epimerase: rmlC (MCHIJ_00700).
4. dTDP-4-dehydro-beta-L-rhamnose <=> dTDP-L-rhamnose. dTDP-L-rhamnose + NADP+ <=> dTDP-4-dehydro-beta-L-rhamnose + NADPH + H+ (R02777, EC 1.1.1.133). Catalysed by dTDP-4-dehydrorhamnose reductase: rmlD (MCHIJ_50250).

[Ergothioneine biosynthesis, bacteria, histidine => ergothioneine (module M01062, complete in this genome)]
1. L-Glutamate + L-Cysteine => gamma-L-Glutamyl-L-cysteine. ATP + L-Glutamate + L-Cysteine <=> ADP + Orthophosphate + gamma-L-Glutamyl-L-cysteine (R00894, EC 6.3.2.2). Catalysed by glutamate---cysteine ligase: egtA (MCHIJ_17950).
2. New starting compound: L-Histidine => Hercynine. L-Histidine + 3 S-Adenosyl-L-methionine + H+ <=> Hercynine + 3 S-Adenosyl-L-homocysteine (R01169, EC 2.1.1.44). Catalysed by L-histidine Nalpha-methyltransferase: egtD (MCHIJ_17980).
3. gamma-L-Glutamyl-L-cysteine + Hercynine => gamma-L-Glutamyl-S-(hercyn-2-yl)-L-cysteine S-oxide. Hercynine + gamma-L-Glutamyl-L-cysteine + Oxygen <=> gamma-L-Glutamyl-S-(hercyn-2-yl)-L-cysteine S-oxide + H2O (R11013, EC 1.14.99.50). Catalysed by gamma-glutamyl hercynylcysteine S-oxide synthase: egtB (MCHIJ_17960).
4. gamma-L-Glutamyl-S-(hercyn-2-yl)-L-cysteine S-oxide => S-(Hercyn-2-yl)-L-cysteine S-oxide. gamma-L-Glutamyl-S-(hercyn-2-yl)-L-cysteine S-oxide + H2O <=> S-(Hercyn-2-yl)-L-cysteine S-oxide + L-Glutamate (R11021, EC 3.5.1.118). Catalysed by gamma-glutamyl hercynylcysteine S-oxide hydrolase: egtC (MCHIJ_17970).
5. S-(Hercyn-2-yl)-L-cysteine S-oxide => Ergothioneine. S-(Hercyn-2-yl)-L-cysteine S-oxide + Reduced acceptor <=> Ergothioneine + Pyruvate + Ammonia + Acceptor (R11023, EC 4.4.1.36). Catalysed by hercynylcysteine S-oxide lyase: egtE (MCHIJ_17990).

[Cysteine biosynthesis, serine => cysteine (module M00021, complete in this genome)]
1. L-Serine <=> O-Acetyl-L-serine. L-Serine + Acetyl-CoA <=> O-Acetyl-L-serine + CoA (R00586, EC 2.3.1.30). Catalysed by serine O-acetyltransferase: MCHIJ_31380.
2. O-Acetyl-L-serine + Hydrogen sulfide <=> L-Cysteine. O-Acetyl-L-serine + Hydrogen sulfide <=> L-Cysteine + Acetate (R00897, EC 2.5.1.47). Catalysed by cysteine synthase: MCHIJ_04500, MCHIJ_18210, MCHIJ_31390.

[Heme biosynthesis, plants and bacteria, glutamate => heme (module M00121, partly present)]
1. L-Glutamate <=> L-Glutamyl-tRNA(Glu). tRNA(Glu) + L-Glutamate + ATP <=> L-Glutamyl-tRNA(Glu) + Diphosphate + AMP (R05578, EC 6.1.1.17). Catalysed by glutamyl-tRNA synthetase: gltX_1 (MCHIJ_17450), gltX_2 (MCHIJ_45930).
2. L-Glutamyl-tRNA(Glu) <=> (S)-4-Amino-5-oxopentanoate. Reaction R04109 (hemA), as in step 1 of module M00846.
3. (S)-4-Amino-5-oxopentanoate <=> 5-Aminolevulinate. Reaction R02272 (hemL, MCHIJ_13350), as in step 2 of module M00846.
4. 5-Aminolevulinate <=> Porphobilinogen. Reaction R00036 (hemB), as in step 3 of module M00846.
5. Porphobilinogen <=> Hydroxymethylbilane. Reaction R00084 (hemC), as in step 4 of module M00846.
6. Hydroxymethylbilane <=> Uroporphyrinogen III. Reaction R03165 (MCHIJ_06690, hemD), as in step 5 of module M00846.
7. Uroporphyrinogen III <=> Coproporphyrinogen III. Uroporphyrinogen III <=> Coproporphyrinogen III + 4 CO2 (R03197, EC 4.1.1.37). Catalysed by uroporphyrinogen decarboxylase: hemE (MCHIJ_43490).
8. Coproporphyrinogen III <=> Protoporphyrinogen IX. Reaction R03220 or R06895. No gene is listed for this step.
9. Protoporphyrinogen IX <=> Protoporphyrin. Protoporphyrinogen IX + 3 Oxygen <=> Protoporphyrin + 3 Hydrogen peroxide (R03222, EC 1.3.3.4). Catalysed by protoporphyrinogen/coproporphyrinogen III oxidase: hemG (MCHIJ_43480).
10. Protoporphyrin <=> Heme. Protoporphyrin + Fe2+ <=> Heme + 2 H+ (R00310, EC 4.98.1.1). Catalysed by protoporphyrin/coproporphyrin ferrochelatase: hemH (MCHIJ_41010).

[Riboflavin biosynthesis, plants and bacteria, GTP => riboflavin/FMN/FAD (module M00125, partly present)]
1. GTP <=> 2,5-Diamino-6-(5-phospho-D-ribosylamino)pyrimidin-4(3H)-one. GTP + 4 H2O <=> Formate + 2,5-Diamino-6-(5-phospho-D-ribosylamino)pyrimidin-4(3H)-one + 2 Orthophosphate (R00425, EC 3.5.4.25). Catalysed by 3,4-dihydroxy 2-butanone 4-phosphate synthase / GTP cyclohydrolase II: ribAB (MCHIJ_41630).
2. 2,5-Diamino-6-(5-phospho-D-ribosylamino)pyrimidin-4(3H)-one <=> 5-Amino-6-(5'-phosphoribosylamino)uracil. 2,5-Diamino-6-(5-phospho-D-ribosylamino)pyrimidin-4(3H)-one + H2O <=> 5-Amino-6-(5'-phosphoribosylamino)uracil + Ammonia (R03459, EC 3.5.4.26). Catalysed by diaminohydroxyphosphoribosylaminopyrimidine deaminase / 5-amino-6-(5-phosphoribosylamino)uracil reductase: ribD (MCHIJ_41680).
3. 5-Amino-6-(5'-phosphoribosylamino)uracil <=> 5-Amino-6-(5'-phospho-D-ribitylamino)uracil. 5-Amino-6-(5'-phospho-D-ribitylamino)uracil + NADP+ <=> 5-Amino-6-(5'-phosphoribosylamino)uracil + NADPH + H+ (R03458, EC 1.1.1.193). Catalysed by diaminohydroxyphosphoribosylaminopyrimidine deaminase / 5-amino-6-(5-phosphoribosylamino)uracil reductase: ribD.
4. 5-Amino-6-(5'-phospho-D-ribitylamino)uracil <=> 5-Amino-6-(1-D-ribitylamino)uracil. Reaction R07280. No gene is listed for this step.
5. New starting compound: D-Ribulose 5-phosphate <=> L-3,4-Dihydroxybutan-2-one 4-phosphate. D-Ribulose 5-phosphate <=> L-3,4-Dihydroxybutan-2-one 4-phosphate + Formate (R07281, EC 4.1.99.12). Catalysed by 3,4-dihydroxy 2-butanone 4-phosphate synthase / GTP cyclohydrolase II: ribAB.
6. 5-Amino-6-(1-D-ribitylamino)uracil + L-3,4-Dihydroxybutan-2-one 4-phosphate <=> 6,7-Dimethyl-8-(D-ribityl)lumazine. 5-Amino-6-(1-D-ribitylamino)uracil + L-3,4-Dihydroxybutan-2-one 4-phosphate <=> 6,7-Dimethyl-8-(D-ribityl)lumazine + 2 H2O + Orthophosphate (R04457, EC 2.5.1.78). Catalysed by 6,7-dimethyl-8-ribityllumazine synthase: ribH (MCHIJ_41620).
7. 6,7-Dimethyl-8-(D-ribityl)lumazine <=> Riboflavin. 2 6,7-Dimethyl-8-(D-ribityl)lumazine <=> Riboflavin + 5-Amino-6-(1-D-ribitylamino)uracil (R00066, EC 2.5.1.9). Catalysed by riboflavin synthase: ribE (MCHIJ_41640).
8. Riboflavin <=> FMN. ATP + Riboflavin <=> ADP + FMN (R00549, EC 2.7.1.26). Catalysed by riboflavin kinase / FMN adenylyltransferase: ribF (MCHIJ_44520).
9. FMN <=> FAD. ATP + FMN <=> Diphosphate + FAD (R00161, EC 2.7.7.2). Catalysed by riboflavin kinase / FMN adenylyltransferase: ribF.

[Menaquinone biosynthesis, chorismate (+ polyprenyl-PP) => menaquinol (module M00116, partly present)]
1. Chorismate <=> Isochorismate (R01717, EC 5.4.4.2). Catalysed by isochorismate synthase: MCHIJ_49560.
2. Isochorismate <=> 2-Succinyl-5-enolpyruvyl-6-hydroxy-3-cyclohexene-1-carboxylate. Isochorismate + 2-Oxoglutarate <=> 2-Succinyl-5-enolpyruvyl-6-hydroxy-3-cyclohexene-1-carboxylate + CO2 (R08165, EC 2.2.1.9). Catalysed by 2-succinyl-5-enolpyruvyl-6-hydroxy-3-cyclohexene-1-carboxylate synthase: menD (MCHIJ_02790).
3. 2-Succinyl-5-enolpyruvyl-6-hydroxy-3-cyclohexene-1-carboxylate <=> (1R,6R)-6-Hydroxy-2-succinylcyclohexa-2,4-diene-1-carboxylate. Reaction R08166. No gene is listed for this step.
4. (1R,6R)-6-Hydroxy-2-succinylcyclohexa-2,4-diene-1-carboxylate <=> 2-Succinylbenzoate. 2-Succinylbenzoate + H2O <=> (1R,6R)-6-Hydroxy-2-succinylcyclohexa-2,4-diene-1-carboxylate (R04031, EC 4.2.1.113). Catalysed by o-succinylbenzoate synthase: menC_1 (MCHIJ_02830), menC_2 (MCHIJ_38460).
5. 2-Succinylbenzoate <=> 2-Succinylbenzoyl-CoA. ATP + 2-Succinylbenzoate + CoA <=> AMP + Diphosphate + 2-Succinylbenzoyl-CoA (R04030, EC 6.2.1.26). Catalysed by o-succinylbenzoate---CoA ligase: menE (MCHIJ_02930).
6. 2-Succinylbenzoyl-CoA <=> 1,4-Dihydroxy-2-naphthoyl-CoA. 2-Succinylbenzoyl-CoA <=> 1,4-Dihydroxy-2-naphthoyl-CoA + H2O (R07263, EC 4.1.3.36). Catalysed by naphthoate synthase: menB (MCHIJ_02900).
7. 1,4-Dihydroxy-2-naphthoyl-CoA <=> 1,4-Dihydroxy-2-naphthoate. 1,4-Dihydroxy-2-naphthoyl-CoA + H2O <=> 1,4-Dihydroxy-2-naphthoate + CoA (R07262, EC 3.1.2.28). Catalysed by 1,4-dihydroxy-2-naphthoyl-CoA hydrolase: MCHIJ_37730.
8. 1,4-Dihydroxy-2-naphthoate + all-trans-Polyprenyl diphosphate <=> Demethylmenaquinol. all-trans-Polyprenyl diphosphate + 1,4-Dihydroxy-2-naphthoate <=> Demethylmenaquinol + Diphosphate + CO2 (R10757, EC 2.5.1.74). Catalysed by 1,4-dihydroxy-2-naphthoate polyprenyltransferase: menA (MCHIJ_03010).
9. Demethylmenaquinol <=> Menaquinol. Demethylmenaquinol + S-Adenosyl-L-methionine <=> Menaquinol + S-Adenosyl-L-homocysteine (R09736, EC 2.1.1.163). Catalysed by demethylmenaquinone methyltransferase / 2-methoxy-6-polyprenyl-1,4-benzoquinol methylase: menG (MCHIJ_02740).

[C5 isoprenoid biosynthesis, non-mevalonate pathway (module M00096, partly present)]
1. D-Glyceraldehyde 3-phosphate + Pyruvate <=> 1-Deoxy-D-xylulose 5-phosphate. Pyruvate + D-Glyceraldehyde 3-phosphate <=> 1-Deoxy-D-xylulose 5-phosphate + CO2 (R05636, EC 2.2.1.7). Catalysed by 1-deoxy-D-xylulose-5-phosphate synthase: dxs (MCHIJ_43530).
2. 1-Deoxy-D-xylulose 5-phosphate <=> 2-C-Methyl-D-erythritol 4-phosphate. 2-C-Methyl-D-erythritol 4-phosphate + NADP+ <=> 1-Deoxy-D-xylulose 5-phosphate + NADPH + H+ (R05688, EC 1.1.1.267). Catalysed by 1-deoxy-D-xylulose-5-phosphate reductoisomerase: dxr (MCHIJ_45040).
3. 2-C-Methyl-D-erythritol 4-phosphate <=> 4-(Cytidine 5'-diphospho)-2-C-methyl-D-erythritol. 2-C-Methyl-D-erythritol 4-phosphate + CTP <=> 4-(Cytidine 5'-diphospho)-2-C-methyl-D-erythritol + Diphosphate (R05633, EC 2.7.7.60). Catalysed by 2-C-methyl-D-erythritol 4-phosphate cytidylyltransferase: ispD (MCHIJ_19140).
4. 4-(Cytidine 5'-diphospho)-2-C-methyl-D-erythritol <=> 2-Phospho-4-(cytidine 5'-diphospho)-2-C-methyl-D-erythritol. 4-(Cytidine 5'-diphospho)-2-C-methyl-D-erythritol + ATP <=> 2-Phospho-4-(cytidine 5'-diphospho)-2-C-methyl-D-erythritol + ADP (R05634, EC 2.7.1.148). Catalysed by 4-diphosphocytidyl-2-C-methyl-D-erythritol kinase: ispE (MCHIJ_24050).
5. 2-Phospho-4-(cytidine 5'-diphospho)-2-C-methyl-D-erythritol <=> 2-C-Methyl-D-erythritol 2,4-cyclodiphosphate. 2-Phospho-4-(cytidine 5'-diphospho)-2-C-methyl-D-erythritol <=> 2-C-Methyl-D-erythritol 2,4-cyclodiphosphate + CMP (R05637, EC 4.6.1.12). Catalysed by 2-C-methyl-D-erythritol 2,4-cyclodiphosphate synthase: ispF (MCHIJ_19150).
6. 2-C-Methyl-D-erythritol 2,4-cyclodiphosphate <=> 1-Hydroxy-2-methyl-2-butenyl 4-diphosphate. 2-C-Methyl-D-erythritol 2,4-cyclodiphosphate + 2 Reduced ferredoxin <=> 1-Hydroxy-2-methyl-2-butenyl 4-diphosphate + H2O + 2 Oxidized ferredoxin (R08689, EC 1.17.7.1). Catalysed by (E)-4-hydroxy-3-methylbut-2-enyl-diphosphate synthase: ispG (MCHIJ_45020). Alternatively: 1-Hydroxy-2-methyl-2-butenyl 4-diphosphate + H2O + Oxidized flavodoxin <=> 2-C-Methyl-D-erythritol 2,4-cyclodiphosphate + Reduced flavodoxin (R10859, EC 1.17.7.3). Catalysed by (E)-4-hydroxy-3-methylbut-2-enyl-diphosphate synthase: ispG.
7. 1-Hydroxy-2-methyl-2-butenyl 4-diphosphate <=> Isopentenyl diphosphate. 1-Hydroxy-2-methyl-2-butenyl 4-diphosphate + 2 Reduced ferredoxin + 2 H+ <=> Isopentenyl diphosphate + 2 Oxidized ferredoxin + H2O (R05884, EC 1.17.7.4). Catalysed by 4-hydroxy-3-methylbut-2-en-1-yl diphosphate reductase: ispH (MCHIJ_25480).
8. Isopentenyl diphosphate <=> Dimethylallyl diphosphate. Reaction R01123. No gene is listed for this step.

[Lysine biosynthesis, DAP aminotransferase pathway, aspartate => lysine (module M00527, partly present)]
1. L-Aspartate <=> 4-Phospho-L-aspartate. Reaction R00480 (ask), as in step 1 of module M00018.
2. 4-Phospho-L-aspartate <=> L-Aspartate 4-semialdehyde. Reaction R02291 (asd), as in step 2 of module M00018.
3. L-Aspartate 4-semialdehyde <=> (2S,4S)-4-Hydroxy-2,3,4,5-tetrahydrodipicolinate. L-Aspartate 4-semialdehyde + Pyruvate <=> (2S,4S)-4-Hydroxy-2,3,4,5-tetrahydrodipicolinate + H2O (R10147, EC 4.3.3.7). Catalysed by 4-hydroxy-tetrahydrodipicolinate synthase: MCHIJ_13960, MCHIJ_21020, dapA (MCHIJ_44240).
4. (2S,4S)-4-Hydroxy-2,3,4,5-tetrahydrodipicolinate <=> 2,3,4,5-Tetrahydrodipicolinate. 2,3,4,5-Tetrahydrodipicolinate + NAD+ + H2O <=> (2S,4S)-4-Hydroxy-2,3,4,5-tetrahydrodipicolinate + NADH + H+ (R04198, EC 1.17.1.8). Catalysed by 4-hydroxy-tetrahydrodipicolinate reductase: dapB_3 (MCHIJ_44370), dapB_4 (MCHIJ_47570). Alternatively: 2,3,4,5-Tetrahydrodipicolinate + NADP+ + H2O <=> (2S,4S)-4-Hydroxy-2,3,4,5-tetrahydrodipicolinate + NADPH + H+ (R04199, EC 1.17.1.8). Catalysed by 4-hydroxy-tetrahydrodipicolinate reductase: dapB_3, dapB_4.
5. 2,3,4,5-Tetrahydrodipicolinate <=> LL-2,6-Diaminoheptanedioate. Reaction R07613. No gene is listed for this step.
6. LL-2,6-Diaminoheptanedioate <=> meso-2,6-Diaminoheptanedioate (R02735, EC 5.1.1.7). Catalysed by diaminopimelate epimerase: dapF (MCHIJ_43910).
7. meso-2,6-Diaminoheptanedioate <=> L-Lysine. meso-2,6-Diaminoheptanedioate <=> L-Lysine + CO2 (R00451, EC 4.1.1.20). Catalysed by diaminopimelate decarboxylase: lysA (MCHIJ_27900).

[Tryptophan biosynthesis, chorismate => tryptophan (module M00023, partly present)]
1. Chorismate <=> Anthranilate. Chorismate + Ammonia <=> Anthranilate + Pyruvate + H2O (R00985, EC 4.1.3.27). Catalysed by anthranilate synthase component I: trpE (MCHIJ_40440). Alternatively: Chorismate + L-Glutamine <=> Anthranilate + Pyruvate + L-Glutamate (R00986, EC 4.1.3.27). Catalysed by anthranilate synthase component I: trpE.
2. Anthranilate <=> N-(5-Phospho-D-ribosyl)anthranilate. N-(5-Phospho-D-ribosyl)anthranilate + Diphosphate <=> Anthranilate + 5-Phospho-alpha-D-ribose 1-diphosphate (R01073, EC 2.4.2.18). Catalysed by anthranilate phosphoribosyltransferase: trpD (MCHIJ_34390).
3. N-(5-Phospho-D-ribosyl)anthranilate <=> 1-(2-Carboxyphenylamino)-1-deoxy-D-ribulose 5-phosphate (R03509, EC 5.3.1.24). Catalysed by phosphoribosyl isomerase A: priA_1.
4. 1-(2-Carboxyphenylamino)-1-deoxy-D-ribulose 5-phosphate <=> Indoleglycerol phosphate. 1-(2-Carboxyphenylamino)-1-deoxy-D-ribulose 5-phosphate <=> Indoleglycerol phosphate + CO2 + H2O (R03508, EC 4.1.1.48). Catalysed by indole-3-glycerol phosphate synthase: trpC (MCHIJ_40420).
5. Indoleglycerol phosphate <=> L-Tryptophan. L-Serine + Indoleglycerol phosphate <=> L-Tryptophan + D-Glyceraldehyde 3-phosphate + H2O (R02722, EC 4.2.1.20). Catalysed by tryptophan synthase alpha chain: trpA (MCHIJ_40400); tryptophan synthase beta chain: trpB (MCHIJ_40410).

[Trehalose biosynthesis, D-glucose-1P => trehalose (module M00565, partly present)]
1. D-Glucose 1-phosphate <=> ADP-glucose. ATP + D-Glucose 1-phosphate <=> Diphosphate + ADP-glucose (R00948, EC 2.7.7.27). Catalysed by glucose-1-phosphate adenylyltransferase: MCHIJ_26700.
2. ADP-glucose <=> Amylose. Reaction R02421. No gene is listed for this step.
3. Amylose <=> Starch (R02110, EC 2.4.1.18). Catalysed by 1,4-alpha-glucan branching enzyme: glgB (MCHIJ_28240); 1,4-alpha-glucan branching enzyme: MCHIJ_46330.
4. Starch <=> Maltodextrin. Starch + n H2O <=> (n+1) Maltodextrin (R11261, EC 3.2.1.68). Catalysed by isoamylase: glgX_1 (MCHIJ_08630), glgX_2 (MCHIJ_40690).
5. Maltodextrin <=> 1-alpha-D-[(1->4)-alpha-D-Glucosyl](n-1)-alpha-D-glucopyranoside (R01824, EC 5.4.99.15). Catalysed by (1->4)-alpha-D-glucan 1-alpha-D-glucosylmutase: treY (MCHIJ_40700).
6. 1-alpha-D-[(1->4)-alpha-D-Glucosyl](n-1)-alpha-D-glucopyranoside <=> alpha,alpha-Trehalose. 1-alpha-D-[(1->4)-alpha-D-Glucosyl](n-1)-alpha-D-glucopyranoside + H2O <=> alpha,alpha-Trehalose + Maltodextrin (R11256, EC 3.2.1.141). Catalysed by maltooligosyltrehalose trehalohydrolase: treZ (MCHIJ_40710).

[Pantothenate biosynthesis, valine/L-aspartate => pantothenate (module M00119, partly present)]
1. L-Valine <=> 3-Methyl-2-oxobutanoic acid. Reaction R01214 (ilvE), as in step 5 of module M00019.
2. 3-Methyl-2-oxobutanoic acid <=> 2-Dehydropantoate. 5,10-Methylenetetrahydrofolate + 3-Methyl-2-oxobutanoic acid + H2O <=> Tetrahydrofolate + 2-Dehydropantoate (R01226, EC 2.1.2.11). Catalysed by 3-methyl-2-oxobutanoate hydroxymethyltransferase: panB (MCHIJ_33970).
3. 2-Dehydropantoate <=> (R)-Pantoate. Reaction R02472. No gene is listed for this step.
4. New starting compound: L-Aspartate <=> beta-Alanine. L-Aspartate <=> beta-Alanine + CO2 (R00489, EC 4.1.1.11, 4.1.1.15). Catalysed by aspartate 1-decarboxylase: panD (MCHIJ_18890); glutamate decarboxylase: gadB (MCHIJ_52160).
5. (R)-Pantoate + beta-Alanine <=> Pantothenate. ATP + (R)-Pantoate + beta-Alanine <=> AMP + Diphosphate + Pantothenate (R02473, EC 6.3.2.1). Catalysed by pantoate--beta-alanine ligase: panC (MCHIJ_18880).

[Phenylalanine biosynthesis, chorismate => phenylpyruvate => phenylalanine (module M00024, partly present)]
1. Chorismate <=> Prephenate (R01715, EC 5.4.99.5). Catalysed by chorismate mutase: MCHIJ_23360.
2. Prephenate <=> Phenylpyruvate. Prephenate <=> Phenylpyruvate + H2O + CO2 (R01373, EC 4.2.1.51). Catalysed by prephenate dehydratase: pheA (MCHIJ_16320).
3. Phenylpyruvate <=> L-Phenylalanine. L-Phenylalanine + 2-Oxoglutarate <=> Phenylpyruvate + L-Glutamate (R00694, EC 2.6.1.9). Catalysed by histidinol-phosphate aminotransferase: pat, hisC.

[C10-C20 isoprenoid biosynthesis, bacteria (module M00364, partly present)]
1. Dimethylallyl diphosphate + Isopentenyl diphosphate <=> Geranyl diphosphate. Dimethylallyl diphosphate + Isopentenyl diphosphate <=> Diphosphate + Geranyl diphosphate (R01658, EC 2.5.1.1). Catalysed by geranylgeranyl diphosphate synthase, type I: MCHIJ_05110, MCHIJ_34580; geranylgeranyl diphosphate synthase, type II: MCHIJ_00460.
